A KEGG organism pathway
Organism: Moniliophthora roreri (Eukaryotes > Fungi > Basidiomycetes > Agaricomycetes)
Projected from a reference pathway through KEGG orthologs, so not all of it need apply to this organism.

Reaction sequence 1
Step 1: Pyruvate => (S)-2-Acetolactate. (S)-2-Acetolactate + CO2 <=> 2 Pyruvate (R00226, EC 2.2.1.6). Catalysed by acetolactate synthase I/II/III large subunit: Moror_5195; acetolactate synthase I/III small subunit: Moror_9027.
Step 2: (S)-2-Acetolactate <=> 3-Hydroxy-3-methyl-2-oxobutanoic acid (R05071, EC 1.1.1.86). Catalysed by ketol-acid reductoisomerase: Moror_13644, Moror_4591.
Step 3: 3-Hydroxy-3-methyl-2-oxobutanoic acid => (R)-2,3-Dihydroxy-3-methylbutanoate. (R)-2,3-Dihydroxy-3-methylbutanoate + NADP+ <=> 3-Hydroxy-3-methyl-2-oxobutanoic acid + NADPH + H+ (R04440, EC 1.1.1.86). Catalysed by ketol-acid reductoisomerase: Moror_13644, Moror_4591.
* Alternative to steps 2-3: (S)-2-Acetolactate => (R)-2,3-Dihydroxy-3-methylbutanoate. (R)-2,3-Dihydroxy-3-methylbutanoate + NADP+ <=> (S)-2-Acetolactate + NADPH + H+ (R04439, EC 1.1.1.86). Catalysed by ketol-acid reductoisomerase: Moror_13644, Moror_4591.
Step 4: (R)-2,3-Dihydroxy-3-methylbutanoate => 3-Methyl-2-oxobutanoic acid. (R)-2,3-Dihydroxy-3-methylbutanoate <=> 3-Methyl-2-oxobutanoic acid + H2O (R04441, EC 4.2.1.9). Catalysed by dihydroxy-acid dehydratase: Moror_11846, Moror_6841.
Step 5: 3-Methyl-2-oxobutanoic acid <=> L-Valine. L-Valine + 2-Oxoglutarate <=> 3-Methyl-2-oxobutanoic acid + L-Glutamate (R01214, EC 2.6.1.42). Catalysed by branched-chain amino acid aminotransferase: Moror_162, Moror_4225.
Step 6: New starting compound: 2-Oxobutanoate => (S)-2-Aceto-2-hydroxybutanoate. Pyruvate + 2-Oxobutanoate <=> (S)-2-Aceto-2-hydroxybutanoate + CO2 (R08648, EC 2.2.1.6). Catalysed by acetolactate synthase I/II/III large subunit: Moror_5195; acetolactate synthase I/III small subunit: Moror_9027.
Step 7: (S)-2-Aceto-2-hydroxybutanoate <=> (R)-3-Hydroxy-3-methyl-2-oxopentanoate (R05069, EC 1.1.1.86). Catalysed by ketol-acid reductoisomerase: Moror_13644, Moror_4591.
Step 8: (R)-3-Hydroxy-3-methyl-2-oxopentanoate => (R)-2,3-Dihydroxy-3-methylpentanoate. (R)-2,3-Dihydroxy-3-methylpentanoate + NADP+ <=> (R)-3-Hydroxy-3-methyl-2-oxopentanoate + NADPH + H+ (R05068, EC 1.1.1.86). Catalysed by ketol-acid reductoisomerase: Moror_13644, Moror_4591.
Step 9: (R)-2,3-Dihydroxy-3-methylpentanoate => (S)-3-Methyl-2-oxopentanoic acid. (R)-2,3-Dihydroxy-3-methylpentanoate <=> (S)-3-Methyl-2-oxopentanoic acid + H2O (R05070, EC 4.2.1.9). Catalysed by dihydroxy-acid dehydratase: Moror_11846, Moror_6841.
Step 10: (S)-3-Methyl-2-oxopentanoic acid <=> L-Isoleucine. L-Isoleucine + 2-Oxoglutarate <=> (S)-3-Methyl-2-oxopentanoic acid + L-Glutamate (R02199, EC 2.6.1.42). Catalysed by branched-chain amino acid aminotransferase: Moror_162, Moror_4225.

Reaction sequence 2
Step 1: 5-Phospho-alpha-D-ribose 1-diphosphate => 1-(5-Phospho-D-ribosyl)-ATP. 1-(5-Phospho-D-ribosyl)-ATP + Diphosphate <=> ATP + 5-Phospho-alpha-D-ribose 1-diphosphate (R01071, EC 2.4.2.17). Catalysed by ATP phosphoribosyltransferase: Moror_1215.
Step 2: 1-(5-Phospho-D-ribosyl)-ATP => Phosphoribosyl-AMP. 1-(5-Phospho-D-ribosyl)-ATP + H2O <=> Phosphoribosyl-AMP + Diphosphate (R04035, EC 3.6.1.31). Catalysed by phosphoribosyl-ATP pyrophosphohydrolase / phosphoribosyl-AMP cyclohydrolase / histidinol dehydrogenase: Moror_7438.
Step 3: Phosphoribosyl-AMP => 5-(5-Phospho-D-ribosylaminoformimino)-1-(5-phosphoribosyl)-imidazole-4-carboxamide. Phosphoribosyl-AMP + H2O <=> 5-(5-Phospho-D-ribosylaminoformimino)-1-(5-phosphoribosyl)-imidazole-4-carboxamide (R04037, EC 3.5.4.19). Catalysed by phosphoribosyl-ATP pyrophosphohydrolase / phosphoribosyl-AMP cyclohydrolase / histidinol dehydrogenase: Moror_7438.
Step 4: 5-(5-Phospho-D-ribosylaminoformimino)-1-(5-phosphoribosyl)-imidazole-4-carboxamide <=> N-(5'-Phospho-D-1'-ribulosylformimino)-5-amino-1-(5''-phospho-D-ribosyl)-4-imidazolecarboxamide (R04640, EC 5.3.1.16). Catalysed by phosphoribosylformimino-5-aminoimidazole carboxamide ribotide isomerase: Moror_7342.
Step 5: N-(5'-Phospho-D-1'-ribulosylformimino)-5-amino-1-(5''-phospho-D-ribosyl)-4-imidazolecarboxamide => D-erythro-1-(Imidazol-4-yl)glycerol 3-phosphate. N-(5'-Phospho-D-1'-ribulosylformimino)-5-amino-1-(5''-phospho-D-ribosyl)-4-imidazolecarboxamide + L-Glutamine <=> D-erythro-1-(Imidazol-4-yl)glycerol 3-phosphate + 1-(5'-Phosphoribosyl)-5-amino-4-imidazolecarboxamide + L-Glutamate (R04558, EC 4.3.2.10). Catalysed by imidazole glycerol-phosphate synthase: Moror_17186.
Step 6: D-erythro-1-(Imidazol-4-yl)glycerol 3-phosphate => 3-(Imidazol-4-yl)-2-oxopropyl phosphate. D-erythro-1-(Imidazol-4-yl)glycerol 3-phosphate <=> 3-(Imidazol-4-yl)-2-oxopropyl phosphate + H2O (R03457, EC 4.2.1.19). Catalysed by imidazoleglycerol-phosphate dehydratase: Moror_9104.
Step 7: 3-(Imidazol-4-yl)-2-oxopropyl phosphate => L-Histidinol phosphate. L-Histidinol phosphate + 2-Oxoglutarate <=> 3-(Imidazol-4-yl)-2-oxopropyl phosphate + L-Glutamate (R03243, EC 2.6.1.9). Catalysed by histidinol-phosphate aminotransferase: Moror_10128.
Step 8: L-Histidinol phosphate => L-Histidinol. L-Histidinol phosphate + H2O <=> L-Histidinol + Orthophosphate (R03013, EC 3.1.3.15). Catalysed by histidinol-phosphatase (PHP family): Moror_15916.
Step 9: L-Histidinol => L-Histidinal. L-Histidinol + NAD+ <=> L-Histidinal + NADH + H+ (R03012, EC 1.1.1.23). Catalysed by phosphoribosyl-ATP pyrophosphohydrolase / phosphoribosyl-AMP cyclohydrolase / histidinol dehydrogenase: Moror_7438.
Step 10: L-Histidinal => L-Histidine. L-Histidinal + H2O + NAD+ <=> L-Histidine + NADH + H+ (R01163, EC 1.1.1.23). Catalysed by phosphoribosyl-ATP pyrophosphohydrolase / phosphoribosyl-AMP cyclohydrolase / histidinol dehydrogenase: Moror_7438.

Reaction sequence 3
Step 1: Phosphoenolpyruvate + D-Erythrose 4-phosphate => 2-Dehydro-3-deoxy-D-arabino-heptonate 7-phosphate. Phosphoenolpyruvate + D-Erythrose 4-phosphate + H2O <=> 2-Dehydro-3-deoxy-D-arabino-heptonate 7-phosphate + Orthophosphate (R01826, EC 2.5.1.54). Catalysed by 3-deoxy-7-phosphoheptulonate synthase: Moror_13998, Moror_1868, Moror_8158.
Step 2: 2-Dehydro-3-deoxy-D-arabino-heptonate 7-phosphate => 3-Dehydroquinate. 2-Dehydro-3-deoxy-D-arabino-heptonate 7-phosphate <=> 3-Dehydroquinate + Orthophosphate (R03083, EC 4.2.3.4). Catalysed by pentafunctional AROM polypeptide: Moror_10131.
Step 3: 3-Dehydroquinate => 3-Dehydroshikimate. 3-Dehydroquinate <=> 3-Dehydroshikimate + H2O (R03084, EC 4.2.1.10). Catalysed by 3-dehydroquinate dehydratase II: Moror_7748; pentafunctional AROM polypeptide: Moror_10131.
Step 4: 3-Dehydroshikimate => Shikimate. Shikimate + NADP+ <=> 3-Dehydroshikimate + NADPH + H+ (R02413, EC 1.1.1.25). Catalysed by pentafunctional AROM polypeptide: Moror_10131.
Step 5: Shikimate => Shikimate 3-phosphate. ATP + Shikimate <=> ADP + Shikimate 3-phosphate (R02412, EC 2.7.1.71). Catalysed by pentafunctional AROM polypeptide: Moror_10131.
Step 6: Shikimate 3-phosphate => 5-O-(1-Carboxyvinyl)-3-phosphoshikimate. Phosphoenolpyruvate + Shikimate 3-phosphate <=> Orthophosphate + 5-O-(1-Carboxyvinyl)-3-phosphoshikimate (R03460, EC 2.5.1.19). Catalysed by pentafunctional AROM polypeptide: Moror_10131.
Step 7: 5-O-(1-Carboxyvinyl)-3-phosphoshikimate => Chorismate. 5-O-(1-Carboxyvinyl)-3-phosphoshikimate <=> Chorismate + Orthophosphate (R01714, EC 4.2.3.5). Catalysed by chorismate synthase: Moror_365.

Reaction sequence 4
Step 1: 2-Oxoglutarate + Acetyl-CoA => (R)-2-Hydroxybutane-1,2,4-tricarboxylate. Acetyl-CoA + H2O + 2-Oxoglutarate <=> (R)-2-Hydroxybutane-1,2,4-tricarboxylate + CoA (R00271, EC 2.3.3.14). Catalysed by homocitrate synthase: Moror_4622.
Step 2: (R)-2-Hydroxybutane-1,2,4-tricarboxylate => (Z)-But-1-ene-1,2,4-tricarboxylate. (R)-2-Hydroxybutane-1,2,4-tricarboxylate <=> (Z)-But-1-ene-1,2,4-tricarboxylate + H2O (R03444, EC 4.2.1.-). Catalysed by homoaconitase: Moror_157.
Step 3: (Z)-But-1-ene-1,2,4-tricarboxylate => Homoisocitrate. Homoisocitrate <=> (Z)-But-1-ene-1,2,4-tricarboxylate + H2O (R04371, EC 4.2.1.36). Catalysed by homoaconitate hydratase: Moror_4605.
Step 4: Homoisocitrate => 2-Oxoadipate. Homoisocitrate + NAD+ <=> 2-Oxoadipate + CO2 + NADH + H+ (R01934, EC 1.1.1.87). Catalysed by homoisocitrate dehydrogenase: Moror_17619.
Step 5: 2-Oxoadipate <=> L-2-Aminoadipate. L-2-Aminoadipate + 2-Oxoglutarate <=> 2-Oxoadipate + L-Glutamate (R01939, EC 2.6.1.39). Catalysed by aromatic amino acid aminotransferase I / 2-aminoadipate transaminase: Moror_12963, Moror_17465.
Step 6: L-2-Aminoadipate => L-2-Aminoadipate adenylate. L-2-Aminoadipate + ATP <=> L-2-Aminoadipate adenylate + Diphosphate (R03098, EC 1.2.1.95). Catalysed by L-2-aminoadipate reductase: Moror_9060.
Step 7: L-2-Aminoadipate adenylate => alpha-Aminoadipoyl-S-acyl enzyme. L-2-Aminoadipate adenylate + Holo-Lys2 <=> alpha-Aminoadipoyl-S-acyl enzyme + AMP (R04863, EC 1.2.1.95). Catalysed by L-2-aminoadipate reductase: Moror_9060.
Step 8: alpha-Aminoadipoyl-S-acyl enzyme => L-2-Aminoadipate 6-semialdehyde. alpha-Aminoadipoyl-S-acyl enzyme + NADPH + H+ <=> L-2-Aminoadipate 6-semialdehyde + Holo-Lys2 + NADP+ (R04390, EC 1.2.1.95). Catalysed by L-2-aminoadipate reductase: Moror_9060.
Step 9: L-2-Aminoadipate 6-semialdehyde => N6-(L-1,3-Dicarboxypropyl)-L-lysine. N6-(L-1,3-Dicarboxypropyl)-L-lysine + NADP+ + H2O <=> L-Glutamate + L-2-Aminoadipate 6-semialdehyde + NADPH + H+ (R02315, EC 1.5.1.10). Catalysed by spermidine synthase / saccharopine dehydrogenase (NADP+, L-glutamate-forming): Moror_16977.
Step 10: N6-(L-1,3-Dicarboxypropyl)-L-lysine => L-Lysine. N6-(L-1,3-Dicarboxypropyl)-L-lysine + NAD+ + H2O <=> L-Lysine + 2-Oxoglutarate + NADH + H+ (R00715, EC 1.5.1.7). Catalysed by saccharopine dehydrogenase (NAD+, L-lysine forming): Moror_145.

Reaction sequence 5
Step 1: Chorismate => Anthranilate. Chorismate + Ammonia <=> Anthranilate + Pyruvate + H2O (R00985, EC 4.1.3.27). Catalysed by anthranilate synthase / indole-3-glycerol phosphate synthase: Moror_12796; anthranilate synthase component I: Moror_8918; anthranilate synthase / indole-3-glycerol phosphate synthase / phosphoribosylanthranilate isomerase: Moror_1516. Alternatively: Chorismate + L-Glutamine <=> Anthranilate + Pyruvate + L-Glutamate (R00986, EC 4.1.3.27). Catalysed by anthranilate synthase / indole-3-glycerol phosphate synthase: Moror_12796; anthranilate synthase component I: Moror_8918; anthranilate synthase / indole-3-glycerol phosphate synthase / phosphoribosylanthranilate isomerase: Moror_1516.
Step 2: Anthranilate => N-(5-Phospho-D-ribosyl)anthranilate. N-(5-Phospho-D-ribosyl)anthranilate + Diphosphate <=> Anthranilate + 5-Phospho-alpha-D-ribose 1-diphosphate (R01073, EC 2.4.2.18). Catalysed by anthranilate phosphoribosyltransferase: Moror_7581, Moror_9100.
Step 3: N-(5-Phospho-D-ribosyl)anthranilate <=> 1-(2-Carboxyphenylamino)-1-deoxy-D-ribulose 5-phosphate (R03509, EC 5.3.1.24). Catalysed by anthranilate synthase / indole-3-glycerol phosphate synthase / phosphoribosylanthranilate isomerase: Moror_1516.
Step 4: 1-(2-Carboxyphenylamino)-1-deoxy-D-ribulose 5-phosphate => Indoleglycerol phosphate. 1-(2-Carboxyphenylamino)-1-deoxy-D-ribulose 5-phosphate <=> Indoleglycerol phosphate + CO2 + H2O (R03508, EC 4.1.1.48). Catalysed by anthranilate synthase / indole-3-glycerol phosphate synthase: Moror_12796; anthranilate synthase / indole-3-glycerol phosphate synthase / phosphoribosylanthranilate isomerase: Moror_1516.
Step 5: Indoleglycerol phosphate => L-Tryptophan. L-Serine + Indoleglycerol phosphate <=> L-Tryptophan + D-Glyceraldehyde 3-phosphate + H2O (R02722, EC 4.2.1.20). Catalysed by tryptophan synthase: Moror_10793.

Reaction sequence 6
Step 1: Glycerone phosphate <=> D-Glyceraldehyde 3-phosphate. D-Glyceraldehyde 3-phosphate <=> Glycerone phosphate (R01015, EC 5.3.1.1). Catalysed by triosephosphate isomerase (TIM): Moror_14242.
Step 2: D-Glyceraldehyde 3-phosphate <=> 3-Phospho-D-glyceroyl phosphate. D-Glyceraldehyde 3-phosphate + Orthophosphate + NAD+ <=> 3-Phospho-D-glyceroyl phosphate + NADH + H+ (R01061, EC 1.2.1.12). Catalysed by glyceraldehyde 3-phosphate dehydrogenase (phosphorylating): Moror_13000.
Step 3: 3-Phospho-D-glyceroyl phosphate <=> 3-Phospho-D-glycerate. ATP + 3-Phospho-D-glycerate <=> ADP + 3-Phospho-D-glyceroyl phosphate (R01512, EC 2.7.2.3). Catalysed by phosphoglycerate kinase: Moror_6608.
Step 4: 3-Phospho-D-glycerate <=> 2-Phospho-D-glycerate. 2-Phospho-D-glycerate <=> 3-Phospho-D-glycerate (R01518, EC 5.4.2.11, 5.4.2.12). Catalysed by 2,3-bisphosphoglycerate-independent phosphoglycerate mutase: Moror_17432; 2,3-bisphosphoglycerate-dependent phosphoglycerate mutase: Moror_7754.
Step 5: 2-Phospho-D-glycerate <=> Phosphoenolpyruvate. 2-Phospho-D-glycerate <=> Phosphoenolpyruvate + H2O (R00658, EC 4.2.1.11). Catalysed by enolase 1/2/3: Moror_1732.
Step 6: Phosphoenolpyruvate => Pyruvate. ATP + Pyruvate <=> ADP + Phosphoenolpyruvate (R00200, EC 2.7.1.40). Catalysed by pyruvate kinase: Moror_915.

Reaction sequence 7
Step 1: L-Aspartate => 4-Phospho-L-aspartate. ATP + L-Aspartate <=> ADP + 4-Phospho-L-aspartate (R00480, EC 2.7.2.4). Catalysed by aspartate kinase: Moror_12589, Moror_4358.
Step 2: 4-Phospho-L-aspartate => L-Aspartate 4-semialdehyde. L-Aspartate 4-semialdehyde + Orthophosphate + NADP+ <=> 4-Phospho-L-aspartate + NADPH + H+ (R02291, EC 1.2.1.11). Catalysed by aspartate-semialdehyde dehydrogenase: Moror_11010.
Step 3: L-Aspartate 4-semialdehyde => L-Homoserine. L-Homoserine + NAD+ <=> L-Aspartate 4-semialdehyde + NADH + H+ (R01773, EC 1.1.1.3). Catalysed by homoserine dehydrogenase: Moror_10888. Alternatively: L-Homoserine + NADP+ <=> L-Aspartate 4-semialdehyde + NADPH + H+ (R01775, EC 1.1.1.3). Catalysed by homoserine dehydrogenase: Moror_10888.
Step 4: L-Homoserine => O-Phospho-L-homoserine. ATP + L-Homoserine <=> ADP + O-Phospho-L-homoserine (R01771, EC 2.7.1.39). Catalysed by homoserine kinase: Moror_13195.
Step 5: O-Phospho-L-homoserine => L-Threonine. O-Phospho-L-homoserine + H2O <=> L-Threonine + Orthophosphate (R01466, EC 4.2.3.1). Catalysed by threonine synthase: Moror_14189.

Reaction sequence 8
Step 1: D-Fructose 6-phosphate + D-Glyceraldehyde 3-phosphate <=> D-Erythrose 4-phosphate + D-Xylulose 5-phosphate (R01067, EC 2.2.1.1). Catalysed by transketolase: Moror_2319.
Step 2: D-Erythrose 4-phosphate + D-Fructose 6-phosphate <=> Sedoheptulose 7-phosphate + D-Glyceraldehyde 3-phosphate. Sedoheptulose 7-phosphate + D-Glyceraldehyde 3-phosphate <=> D-Erythrose 4-phosphate + D-Fructose 6-phosphate (R08575, EC 2.2.1.2). Catalysed by transaldolase: Moror_16527, Moror_2916, Moror_3355.
Step 3: Sedoheptulose 7-phosphate + D-Glyceraldehyde 3-phosphate <=> D-Ribose 5-phosphate + D-Xylulose 5-phosphate (R01641, EC 2.2.1.1). Catalysed by transketolase: Moror_2319.
Step 4: D-Xylulose 5-phosphate <=> D-Ribulose 5-phosphate. D-Ribulose 5-phosphate <=> D-Xylulose 5-phosphate (R01529, EC 5.1.3.1). Catalysed by ribulose-phosphate 3-epimerase: Moror_917.
Step 5: D-Ribulose 5-phosphate <=> D-Ribose 5-phosphate. D-Ribose 5-phosphate <=> D-Ribulose 5-phosphate (R01056, EC 5.3.1.6). Catalysed by ribose 5-phosphate isomerase A: Moror_10130.

Reaction sequence 9
Step 1: Oxaloacetate + Acetyl-CoA => Citrate. Citrate + CoA <=> Acetyl-CoA + H2O + Oxaloacetate (R00351, EC 2.3.3.1). Catalysed by citrate synthase: Moror_14277, Moror_20, Moror_8966.
Step 2: Citrate => Isocitrate. Citrate <=> cis-Aconitate + H2O (R01325, EC 4.2.1.3). Catalysed by aconitate hydratase: Moror_7030. Then: Isocitrate <=> cis-Aconitate + H2O (R01900, EC 4.2.1.3). Catalysed by aconitate hydratase: Moror_7030. Alternatively: Citrate <=> Isocitrate (R01324, EC 4.2.1.3). Catalysed by aconitate hydratase: Moror_7030.
Step 3: Isocitrate => 2-Oxoglutarate. Isocitrate + NADP+ <=> Oxalosuccinate + NADPH + H+ (R01899, EC 1.1.1.42). Catalysed by isocitrate dehydrogenase: Moror_4688. Then: Oxalosuccinate <=> 2-Oxoglutarate + CO2 (R00268, EC 1.1.1.42). Catalysed by isocitrate dehydrogenase: Moror_4688. Alternatively: Isocitrate + NADP+ <=> 2-Oxoglutarate + CO2 + NADPH + H+ (R00267, EC 1.1.1.42). Catalysed by isocitrate dehydrogenase: Moror_4688. Alternatively: Isocitrate + NAD+ <=> 2-Oxoglutarate + CO2 + NADH + H+ (R00709, EC 1.1.1.41). Catalysed by isocitrate dehydrogenase (NAD+): Moror_7399, Moror_7433.

Reaction sequence 10
Step 1: Chorismate <=> Prephenate (R01715, EC 5.4.99.5). Catalysed by chorismate mutase: Moror_11849.
Step 2: Prephenate => 3-(4-Hydroxyphenyl)pyruvate. Prephenate + NADP+ <=> 3-(4-Hydroxyphenyl)pyruvate + CO2 + NADPH + H+ (R01730, EC 1.3.1.13). Catalysed by prephenate dehydrogenase (NADP+): Moror_1240.
Step 3: 3-(4-Hydroxyphenyl)pyruvate => L-Tyrosine. L-Tyrosine + 2-Oxoglutarate <=> 3-(4-Hydroxyphenyl)pyruvate + L-Glutamate (R00734, EC 2.6.1.1, 2.6.1.5, 2.6.1.57, 2.6.1.9). Catalysed by histidinol-phosphate aminotransferase: Moror_10128; aromatic amino acid aminotransferase I / 2-aminoadipate transaminase: Moror_12963, Moror_17465; aspartate aminotransferase, cytoplasmic: Moror_6425; aspartate aminotransferase, mitochondrial: Moror_15261.

Reaction sequence 11
Step 1: L-Glutamate => L-Glutamyl 5-phosphate. ATP + L-Glutamate <=> ADP + L-Glutamyl 5-phosphate (R00239, EC 2.7.2.11). Catalysed by glutamate 5-kinase: Moror_3559.
Step 2: L-Glutamyl 5-phosphate => L-Glutamate 5-semialdehyde. L-Glutamate 5-semialdehyde + Orthophosphate + NADP+ <=> L-Glutamyl 5-phosphate + NADPH + H+ (R03313, EC 1.2.1.41). Catalysed by glutamate-5-semialdehyde dehydrogenase: Moror_17338.
Step 3: L-Glutamate 5-semialdehyde => (S)-1-Pyrroline-5-carboxylate. L-Glutamate 5-semialdehyde <=> (S)-1-Pyrroline-5-carboxylate + H2O (R03314). Non-enzymatic.
Step 4: (S)-1-Pyrroline-5-carboxylate => L-Proline. L-Proline + NADP+ <=> (S)-1-Pyrroline-5-carboxylate + NADPH + H+ (R01251, EC 1.5.1.2). Catalysed by pyrroline-5-carboxylate reductase: Moror_6457.

Reaction sequence 12
Step 1: Carbamoyl phosphate + L-Ornithine => L-Citrulline. Carbamoyl phosphate + L-Ornithine <=> Orthophosphate + L-Citrulline (R01398, EC 2.1.3.3). Catalysed by ornithine carbamoyltransferase: Moror_16174.
Step 2: L-Citrulline + L-Aspartate => N-(L-Arginino)succinate. ATP + L-Citrulline + L-Aspartate <=> AMP + Diphosphate + N-(L-Arginino)succinate (R01954, EC 6.3.4.5). Catalysed by argininosuccinate synthase: Moror_11667.
Step 3: N-(L-Arginino)succinate => L-Arginine + Fumarate. N-(L-Arginino)succinate <=> Fumarate + L-Arginine (R01086, EC 4.3.2.1). Catalysed by argininosuccinate lyase: Moror_14055.

Reaction sequence 13
Step 1: L-Serine + L-Homocysteine => L-Cystathionine. L-Serine + L-Homocysteine <=> L-Cystathionine + H2O (R01290, EC 4.2.1.22). Catalysed by cystathionine beta-synthase: Moror_7001.
Step 2: L-Cystathionine => L-Cysteine. L-Cystathionine + H2O <=> L-Cysteine + Ammonia + 2-Oxobutanoate (R01001, EC 4.4.1.1). Catalysed by cystathionine gamma-lyase: Moror_7277, Moror_8693.

Reaction sequence 14 (genes listed for only part of it)
Step 1: L-Aspartate => 4-Phospho-L-aspartate. Reaction R00480 (Moror_12589, Moror_4358), as in step 1 of reaction sequence 7.
Step 2: 4-Phospho-L-aspartate => L-Aspartate 4-semialdehyde. Reaction R02291 (Moror_11010), as in step 2 of reaction sequence 7.
Step 3: L-Aspartate 4-semialdehyde => L-Homoserine. Reaction R01773 (Moror_10888), as in step 3 of reaction sequence 7. Alternatively: Reaction R01775 (Moror_10888), as in step 3 of reaction sequence 7.
Step 4: L-Homoserine => O-Succinyl-L-homoserine. Succinyl-CoA + L-Homoserine <=> CoA + O-Succinyl-L-homoserine (R01777, EC 2.3.1.46). Catalysed by homoserine O-acetyltransferase/O-succinyltransferase: Moror_1666.
Step 5: O-Succinyl-L-homoserine => L-Cystathionine. O-Succinyl-L-homoserine + L-Cysteine <=> L-Cystathionine + Succinate (R03260, EC 2.5.1.48). Catalysed by cystathionine gamma-synthase: Moror_17516, Moror_6234.
Step 6: From the product of step 3: L-Homoserine => O-Phospho-L-homoserine. Reaction R01771 (Moror_13195), as in step 4 of reaction sequence 7.
Step 7: O-Phospho-L-homoserine => L-Cystathionine. Reaction R13363. No gene is listed for this step.
Step 8: L-Cystathionine => L-Homocysteine. Reaction R01286. No gene is listed for this step.
Step 9: L-Homocysteine => L-Methionine. 5-Methyltetrahydropteroyltri-L-glutamate + L-Homocysteine <=> Tetrahydropteroyltri-L-glutamate + L-Methionine (R04405, EC 2.1.1.14). Catalysed by 5-methyltetrahydropteroyltriglutamate--homocysteine methyltransferase: Moror_7843.

Reaction sequence 15 (genes listed for only part of it)
Step 1: L-Glutamate => N-Acetyl-L-glutamate. Acetyl-CoA + L-Glutamate <=> CoA + N-Acetyl-L-glutamate (R00259, EC 2.3.1.1). Catalysed by amino-acid N-acetyltransferase: Moror_2887, Moror_477; glutamate N-acetyltransferase / amino-acid N-acetyltransferase: Moror_3061.
Step 2: N-Acetyl-L-glutamate => N-Acetyl-L-glutamate 5-phosphate. Reaction R02649. No gene is listed for this step.
Step 3: N-Acetyl-L-glutamate 5-phosphate => N-Acetyl-L-glutamate 5-semialdehyde. Reaction R03443. No gene is listed for this step.
Step 4: N-Acetyl-L-glutamate 5-semialdehyde => N-Acetylornithine. N-Acetylornithine + 2-Oxoglutarate <=> N-Acetyl-L-glutamate 5-semialdehyde + L-Glutamate (R02283, EC 2.6.1.11). Catalysed by acetylornithine aminotransferase: Moror_17626.
Step 5: N-Acetylornithine => L-Ornithine. N-Acetylornithine + L-Glutamate <=> L-Ornithine + N-Acetyl-L-glutamate (R02282, EC 2.3.1.35). Catalysed by glutamate N-acetyltransferase / amino-acid N-acetyltransferase: Moror_3061.

Reaction sequence 16 (genes listed for only part of it)
Step 1: 3-Phospho-D-glycerate <=> 3-Phosphonooxypyruvate. 3-Phospho-D-glycerate + NAD+ <=> 3-Phosphonooxypyruvate + NADH + H+ (R01513, EC 1.1.1.95). Catalysed by D-3-phosphoglycerate dehydrogenase / 2-oxoglutarate reductase: Moror_17187.
Step 2: 3-Phosphonooxypyruvate <=> O-Phospho-L-serine. O-Phospho-L-serine + 2-Oxoglutarate <=> 3-Phosphonooxypyruvate + L-Glutamate (R04173, EC 2.6.1.52). Catalysed by phosphoserine aminotransferase: Moror_6477.
Step 3: O-Phospho-L-serine => L-Serine. Reaction R00582. No gene is listed for this step.

Reaction sequence 17 (genes listed for only part of it)
Step 1: D-Ribulose 5-phosphate + Formaldehyde <=> D-arabino-Hex-3-ulose 6-phosphate. Reaction R05338. No gene is listed for this step.
Step 2: D-arabino-Hex-3-ulose 6-phosphate <=> D-Fructose 6-phosphate. Reaction R05339. No gene is listed for this step.
Step 3: D-Fructose 6-phosphate <=> D-Fructose 1,6-bisphosphate. ATP + D-Fructose 6-phosphate <=> ADP + D-Fructose 1,6-bisphosphate (R00756, EC 2.7.1.11). Catalysed by 6-phosphofructokinase 1: Moror_17123.
Step 4: D-Fructose 1,6-bisphosphate <=> D-Glyceraldehyde 3-phosphate. D-Fructose 1,6-bisphosphate <=> Glycerone phosphate + D-Glyceraldehyde 3-phosphate (R01068, EC 4.1.2.13). Catalysed by fructose-bisphosphate aldolase, class I: Moror_12463; fructose-bisphosphate aldolase, class II: Moror_16673, Moror_3858.

Further reactions
* L-Threonine => 2-Oxobutanoate. L-Threonine <=> 2-Oxobutanoate + Ammonia (R00996, EC 4.3.1.19). Catalysed by threonine dehydratase: Moror_6187, Moror_6306; L-serine/L-threonine ammonia-lyase: Moror_10353, Moror_10360.
* L-Methionine => S-Adenosyl-L-methionine. Orthophosphate + Diphosphate + S-Adenosyl-L-methionine <=> ATP + L-Methionine + H2O (R00177, EC 2.5.1.6). Catalysed by S-adenosylmethionine synthetase: Moror_10783, Moror_7789.
* L-Arginine => L-Ornithine + Urea. L-Arginine + H2O <=> L-Ornithine + Urea (R00551, EC 3.5.3.1). Catalysed by arginase: Moror_8337.
* D-erythro-3-Methylmalate => 2-Oxobutanoate. 2-Oxobutanoate + CO2 + NADH + H+ <=> D-erythro-3-Methylmalate + NAD+ (R00994, EC 1.1.1.85). Catalysed by 3-isopropylmalate dehydrogenase: Moror_13918.
* Phenylpyruvate => L-Phenylalanine. L-Phenylalanine + 2-Oxoglutarate <=> Phenylpyruvate + L-Glutamate (R00694, EC 2.6.1.1, 2.6.1.5, 2.6.1.57, 2.6.1.9). Catalysed by histidinol-phosphate aminotransferase: Moror_10128; aromatic amino acid aminotransferase I / 2-aminoadipate transaminase: Moror_12963, Moror_17465; aspartate aminotransferase, cytoplasmic: Moror_6425; aspartate aminotransferase, mitochondrial: Moror_15261.
* O-Acetyl-L-serine + Hydrogen sulfide => L-Cysteine. O-Acetyl-L-serine + Hydrogen sulfide <=> L-Cysteine + Acetate (R00897, EC 2.5.1.47). Catalysed by cysteine synthase: Moror_14689, Moror_4632; O-acetylhomoserine/O-acetylserine sulfhydrylase: Moror_11517.
* D-Ribose 5-phosphate => 5-Phospho-alpha-D-ribose 1-diphosphate. ATP + D-Ribose 5-phosphate <=> AMP + 5-Phospho-alpha-D-ribose 1-diphosphate (R01049, EC 2.7.6.1). Catalysed by ribose-phosphate pyrophosphokinase: Moror_13846, Moror_3558, Moror_9712.
* Pyruvate => Oxaloacetate. ATP + Pyruvate + HCO3- <=> ADP + Orthophosphate + Oxaloacetate (R00344, EC 6.4.1.1). Catalysed by pyruvate carboxylase: Moror_5660, Moror_6913.
* 3-Methyl-2-oxobutanoic acid => alpha-Isopropylmalate. alpha-Isopropylmalate + CoA <=> Acetyl-CoA + 3-Methyl-2-oxobutanoic acid + H2O (R01213, EC 2.3.3.13). Catalysed by 2-isopropylmalate synthase: Moror_2521, Moror_3575, Moror_725.
* alpha-Isopropylmalate => (2R,3S)-3-Isopropylmalate. (2R,3S)-3-Isopropylmalate <=> alpha-Isopropylmalate (R10170, EC 4.2.1.33). Catalysed by 3-isopropylmalate dehydratase: Moror_17609.
* (2R,3S)-3-Isopropylmalate => 4-Methyl-2-oxopentanoate. (2R,3S)-3-Isopropylmalate + NAD+ <=> 4-Methyl-2-oxopentanoate + CO2 + NADH + H+ (R10052, EC 1.1.1.85). Catalysed by 3-isopropylmalate dehydrogenase: Moror_13918.
* L-Aspartate <=> Oxaloacetate. L-Aspartate + 2-Oxoglutarate <=> Oxaloacetate + L-Glutamate (R00355, EC 2.6.1.1). Catalysed by aspartate aminotransferase, cytoplasmic: Moror_6425; aspartate aminotransferase, mitochondrial: Moror_15261.
* L-Aspartate => L-Asparagine. ATP + L-Aspartate + L-Glutamine + H2O <=> AMP + Diphosphate + L-Asparagine + L-Glutamate (R00578, EC 6.3.5.4). Catalysed by asparagine synthase (glutamine-hydrolysing): Moror_12726, Moror_4004, Moror_456, Moror_6417, Moror_7497.
* L-Glutamate => L-Glutamine. ATP + L-Glutamate + Ammonia <=> ADP + Orthophosphate + L-Glutamine (R00253, EC 6.3.1.2). Catalysed by glutamine synthetase: Moror_7430, Moror_854.
* L-Threonine <=> Glycine. L-Threonine <=> Glycine + Acetaldehyde (R00751, EC 4.1.2.48). Catalysed by threonine aldolase: Moror_191.
* Glycine <=> L-Serine. 5,10-Methylenetetrahydrofolate + Glycine + H2O <=> Tetrahydrofolate + L-Serine (R00945, EC 2.1.2.1). Catalysed by glycine hydroxymethyltransferase: Moror_7089.
* L-Serine => Pyruvate. L-Serine <=> Pyruvate + Ammonia (R00220, EC 4.3.1.17, 4.3.1.19). Catalysed by threonine dehydratase: Moror_6187, Moror_6306; L-serine/L-threonine ammonia-lyase: Moror_10353, Moror_10360.
* L-2-Aminoadipate => L-2-Aminoadipate 6-semialdehyde. L-2-Aminoadipate 6-semialdehyde + NADP+ + AMP + Diphosphate <=> L-2-Aminoadipate + NADPH + H+ + ATP (R11679, EC 1.2.1.95). Catalysed by L-2-aminoadipate reductase: Moror_9060.
* 2-Oxoglutarate <=> L-Glutamate. L-Alanine + 2-Oxoglutarate <=> Pyruvate + L-Glutamate (R00258, EC 2.6.1.2). Catalysed by alanine transaminase: Moror_573.
* (S)-1-Pyrroline-5-carboxylate => L-Proline. L-Proline + NAD+ <=> (S)-1-Pyrroline-5-carboxylate + NADH + H+ (R01248, EC 1.5.1.2). Catalysed by pyrroline-5-carboxylate reductase: Moror_6457.
* O-Phospho-L-serine => L-Cysteine. O-Phospho-L-serine + Hydrogen sulfide <=> L-Cysteine + Orthophosphate (R07274, EC 2.5.1.47). Catalysed by cysteine synthase: Moror_14689, Moror_4632.
* L-Histidinol => L-Histidine. L-Histidinol + 2 NAD+ + H2O <=> L-Histidine + 2 NADH + 2 H+ (R01158, EC 1.1.1.23). Catalysed by phosphoribosyl-ATP pyrophosphohydrolase / phosphoribosyl-AMP cyclohydrolase / histidinol dehydrogenase: Moror_7438.
* L-Leucine <=> 4-Methyl-2-oxopentanoate. L-Leucine + 2-Oxoglutarate <=> 4-Methyl-2-oxopentanoate + L-Glutamate (R01090, EC 2.6.1.42). Catalysed by branched-chain amino acid aminotransferase: Moror_162, Moror_4225.

Other genes on the map
* Moror_14828: glutamate synthase [K00264; EC 1.4.1.14]

This pathway is Biosynthesis of amino acids - Moniliophthora roreri.
KEGG pathway mrr01230
Class: Pathway map

Modules complete in this genome
* Valine/isoleucine biosynthesis, pyruvate => valine / 2-oxobutanoate => isoleucine (M00019)
* Shikimate pathway, phosphoenolpyruvate + erythrose-4P => chorismate (M00022)
* Tryptophan biosynthesis, chorismate => tryptophan (M00023)
* Tyrosine biosynthesis, chorismate => HPP => tyrosine (M00025)
* Histidine biosynthesis, PRPP => histidine (M00026)
* Lysine biosynthesis, AAA pathway, 2-oxoglutarate => 2-aminoadipate => lysine (M00030)
* Cysteine biosynthesis, homocysteine + serine => cysteine (M00338)
* Citrate cycle, first carbon oxidation, oxaloacetate => 2-oxoglutarate (M00010)
* Glycolysis, core module involving three-carbon compounds (M00002)
* PRPP biosynthesis, ribose-5P => PRPP (M00005)
* Lysine biosynthesis, 2-oxoglutarate => 2-oxoadipate (M00433)
* Pentose phosphate pathway, non-oxidative phase, fructose-6P => ribose-5P (M00007)
* Proline biosynthesis, glutamate => proline (M00015)
* Threonine biosynthesis, aspartate => homoserine => threonine (M00018)
* Isoleucine biosynthesis, threonine => 2-oxobutanoate => isoleucine (M00570)
* Leucine biosynthesis, 2-oxoisovalerate => 2-oxoisocaproate (M00432)
* Arginine biosynthesis, ornithine => arginine (M00844)
